One subsystem of iSyn706 (extrevaro/CYANICA), a genome-scale metabolic model of an organism or community that the file does not name: 6 reactions.

1. glucosamine-1-phosphate N-acetyltransferase, EC 2.3.1.157, 2.3.1.4
   Acetyl-CoA + D-Glucosamine 1-phosphate → H+ + CoA + N-Acetyl-D-glucosamine 1-phosphate  (cytoplasm)

2. UDP-N-acetylglucosamine diphosphorylase, EC 2.7.7.23
   H+ + UTP + N-Acetyl-D-glucosamine 1-phosphate → Diphosphate + UDP-N-acetyl-D-glucosamine  (cytoplasm)

3. UDP-N-acetyl-D-glucosamine 2-epimerase (Hydrolysis), EC 3.2.1.183, 5.1.3.14, 5.1.3.7
   H2O + UDP-N-acetyl-D-glucosamine ⇌ H+ + UDP + N-Acetyl-D-mannosamine  (cytoplasm)

4. UDP-N-acetylglucosamine 1-carboxyvinyltransferase, EC 2.5.1.7
   Phosphoenolpyruvate + UDP-N-acetyl-D-glucosamine → Phosphate + UDP-N-acetyl-3-O-(1-carboxyvinyl)-D-glucosamine  (cytoplasm)

5. UDP-N-acetylenolpyruvoylglucosamine reductase, EC 1.3.1.98
   H+ + NADPH + UDP-N-acetyl-3-O-(1-carboxyvinyl)-D-glucosamine → NADP+ + UDP-N-acetylmuramate  (cytoplasm)

6. phosphoglucosamine mutase, EC 5.4.2.10
   D-Glucosamine 1-phosphate ⇌ D-Glucosamine 6-phosphate  (cytoplasm)

Subsystem: Aminosugars metabolism